Thiamine metabolism in Streptococcus agalactiae GB00300
Subsystem of AGORA2 Streptococcus agalactiae GB00300, a genome-scale metabolic model of Streptococcus agalactiae GB00300, version 2.01. It holds 10 reactions and 17 genes.

1. tRNA uracil 4-sulfurtransferase
   Adenylyl-[ThiS protein] + S-sulfanylcysteine-[IscS protein] + NADPH <=> AMP + HS-[IscS protein] + NADP+ + Thiocarboxy-[ThiS protein]  (cytosol)
   Genes: 1154915.3.2099_21.peg

2. thiazole phosphate synthesis
   ATP + L-cysteine + 1-deoxy-D-xylulose 5-phosphate + L-tyrosine => 4-Hydroxy-benzyl alcohol + 4-Methyl-5-(2-phosphoethyl)-thiazole + L-alanine + AMP + CO2 + H2O + H+ + Diphosphate  (cytosol)
   Genes: unknown genes and (WP_000173349.1 or WP_000863502.1 or WP_000639603.1 or SAG0324_RS116855) and unknown genes

3. thiamine-phosphate diphosphorylase, EC 2.5.1.3
   2-Methyl-4-amino-5-hydroxymethylpyrimidine diphosphate + 4-Methyl-5-(2-phosphoethyl)-thiazole + H+ => Diphosphate + Thiamin monophosphate  (cytosol)
   Genes: SAG0324_RS118735

4. thiamine-phosphate kinase, EC 2.7.4.16
   ATP + Thiamin monophosphate => ADP + Thiamine diphosphate  (cytosol)
   Genes: WP_000241525.1 or SAG0324_RS112655

5. Thiamine-phosphate diphosphorylase
   2-Methyl-4-amino-5-hydroxymethylpyrimidine diphosphate + 4-Methyl-5-[2-(phosphonooxy)ethyl]-1,3-thiazole-2-carboxylate + 2 H+ <=> CO2 + Diphosphate + Thiamin monophosphate  (cytosol)
   Genes: 1154915.3.757_5.peg

6. Thiamin Pyrophosphokinase (Ec 2.7.6.2)
   ATP + Thiamin => AMP + H+ + Thiamine diphosphate  (cytosol)
   Genes: SAG0324_RS121010

7. thiaminase, EC 3.5.99.2
   H2O + Thiamin => 4-Amino-5-hydroxymethyl-2-methylpyrimidine + 4-Methyl-5-(2-hydroxyethyl)-thiazole + H+  (cytosol)
   Genes: SAG0324_RS0111540 or (SAG0324_RS118540 or QOR44_RS03820 [WP_001263957.1])

8. hydroxymethylpyrimidine kinase (ATP), EC 2.7.1.49
   4-Amino-5-hydroxymethyl-2-methylpyrimidine + ATP => 4-Amino-2-methyl-5-phosphomethylpyrimidine + ADP + H+  (cytosol)
   Genes: SAG0324_RS118725

9. phosphomethylpyrimidine kinase, EC 2.7.4.7
   4-Amino-2-methyl-5-phosphomethylpyrimidine + ATP => 2-Methyl-4-amino-5-hydroxymethylpyrimidine diphosphate + ADP  (cytosol)
   Genes: 1154915.3.759_18.peg

10. hydroxyethylthiazole kinase, EC 2.7.1.50
   4-Methyl-5-(2-hydroxyethyl)-thiazole + ATP => 4-Methyl-5-(2-phosphoethyl)-thiazole + ADP + H+  (cytosol)
   Genes: SAG0324_RS118730 or WP_000280428.1

Genes: SAG0324_RS118730, WP_000280428.1, SAG0324_RS118725, 1154915.3.759_18.peg, 1154915.3.2099_21.peg, WP_000173349.1, WP_000863502.1, WP_000639603.1, SAG0324_RS116855, SAG0324_RS121010, SAG0324_RS0111540, SAG0324_RS118540, QOR44_RS03820, WP_000241525.1, SAG0324_RS112655, SAG0324_RS118735, 1154915.3.757_5.peg